Pathway: O-Antigen nucleotide sugar biosynthesis - Methanothermobacter sp. MT-2
KEGG pathway metz00541
Organism: Methanothermobacter sp. MT-2 (Prokaryotes > Archaea > Methanobacteriota > Methanothermobacter)
Projected from a reference pathway through KEGG orthologs, so not all of it need apply to this organism.
Class: Metabolism > Glycan biosynthesis and metabolism

## dTDP-L-Rha biosynthesis, Glc-1P => dTDP-L-Rha (module M00793, complete in this genome)
(1) D-Glucose 1-phosphate => dTDP-glucose. dTTP + D-Glucose 1-phosphate <=> Diphosphate + dTDP-glucose (R02328, EC 2.7.7.24). Catalysed by glucose-1-phosphate thymidylyltransferase: METMT2_0191; UDP-N-acetylglucosamine diphosphorylase / glucose-1-phosphate thymidylyltransferase / UDP-N-acetylgalactosamine diphosphorylase / glucosamine-1-phosphate N-acetyltransferase / galactosamine-1-phosphate N-acetyltransferase: METMT2_0134.
(2) dTDP-glucose => dTDP-4-oxo-6-deoxy-D-glucose. dTDP-glucose <=> dTDP-4-oxo-6-deoxy-D-glucose + H2O (R06513, EC 4.2.1.46). Catalysed by dTDP-glucose 4,6-dehydratase: METMT2_0189, METMT2_0603.
(3) dTDP-4-oxo-6-deoxy-D-glucose <=> dTDP-4-dehydro-beta-L-rhamnose (R06514, EC 5.1.3.13). Catalysed by dTDP-4-dehydrorhamnose 3,5-epimerase: METMT2_0190.
(4) dTDP-4-dehydro-beta-L-rhamnose => dTDP-L-rhamnose. dTDP-L-rhamnose + NADP+ <=> dTDP-4-dehydro-beta-L-rhamnose + NADPH + H+ (R02777, EC 1.1.1.133). Catalysed by dTDP-4-dehydrorhamnose reductase: METMT2_0192.

## UDP-ManNAcA biosynthesis, UDP-GlcNAc => UDP-ManNAcA (module M01014, complete in this genome)
(1) UDP-N-acetyl-alpha-D-glucosamine <=> UDP-N-acetyl-D-mannosamine (R00420, EC 5.1.3.14). Catalysed by UDP-N-acetylglucosamine 2-epimerase (non-hydrolysing): METMT2_0910.
(2) UDP-N-acetyl-D-mannosamine => UDP-N-acetyl-D-mannosaminouronate. UDP-N-acetyl-D-mannosamine + 2 NAD+ + H2O <=> UDP-N-acetyl-D-mannosaminouronate + 2 NADH + 2 H+ (R03317, EC 1.1.1.336). Catalysed by UDP-N-acetyl-D-mannosaminuronic acid dehydrogenase: METMT2_0909.

## UDP-GalNAcA biosynthesis, UDP-GlcNAc => UDP-GalNAcA (module M01036, partly present)
(1) UDP-N-acetyl-alpha-D-glucosamine => UDP-N-acetyl-2-amino-2-deoxy-D-glucuronate. Reaction R00421. No gene is listed for this step.
(2) UDP-N-acetyl-2-amino-2-deoxy-D-glucuronate <=> UDP-N-acetyl-D-galactosaminuronic acid (R08706, EC 5.1.3.45). Catalysed by UDP-N-acetylglucosamine/UDP-N-acetyl-alpha-D-glucosaminouronate 4-epimerase: METMT2_0530.
(3) From the substrate of step 1: UDP-N-acetyl-alpha-D-glucosamine <=> UDP-N-acetyl-D-galactosamine (R00418, EC 5.1.3.7). Catalysed by UDP-N-acetylglucosamine/UDP-N-acetyl-alpha-D-glucosaminouronate 4-epimerase: METMT2_0530.
(4) UDP-N-acetyl-D-galactosamine => UDP-N-acetyl-D-galactosaminuronic acid. Reaction R06894. No gene is listed for this step.

## Further reactions
- D-Glucose 1-phosphate <=> UDP-glucose. UTP + D-Glucose 1-phosphate <=> Diphosphate + UDP-glucose (R00289, EC 2.7.7.9). Catalysed by UTP--glucose-1-phosphate uridylyltransferase: METMT2_0429.
- N-Acetyl-alpha-D-glucosamine 1-phosphate => UDP-N-acetyl-alpha-D-glucosamine. UTP + N-Acetyl-alpha-D-glucosamine 1-phosphate <=> Diphosphate + UDP-N-acetyl-alpha-D-glucosamine (R00416, EC 2.7.7.23). Catalysed by UDP-N-acetylglucosamine diphosphorylase / glucose-1-phosphate thymidylyltransferase / UDP-N-acetylgalactosamine diphosphorylase / glucosamine-1-phosphate N-acetyltransferase / galactosamine-1-phosphate N-acetyltransferase: METMT2_0134.

## Modules complete in this genome
- dTDP-L-Rha biosynthesis, Glc-1P => dTDP-L-Rha (M00793)
- UDP-ManNAcA biosynthesis, UDP-GlcNAc => UDP-ManNAcA (M01014)
